One subsystem of SRR9222448.asm1 (Gibbons-Lab/2021_microbiome_course_data), a genome-scale metabolic model of an organism or community that the file does not name: 10 reactions and 10 genes.
The model file names no subsystems; reactions are grouped by the subsystem or pathway that their identifiers have in BiGG, VMH, KEGG or MetaCyc, so a group may be only a fragment of its pathway.

1. Fumarate reductase
   Fumarate + Menaquinol 8 → Menaquinone 8 + Succinate  (cytosol)
   Genes: k141_111_31 or k141_184_2

2. Fumarate reductase, EC 1.3.99.1
   2-Demethylmenaquinol 8 + Fumarate → 2-Demethylmenaquinone 8 + Succinate  (cytosol)
   Genes: k141_111_31 or k141_184_2

3. Fumarase, EC 4.2.1.2
   Fumarate + H2O ⇌ L-Malate  (cytosol)
   Genes: k141_129_56 or k141_129_57

4. Malate dehydrogenase, EC 1.1.1.299, 1.1.1.37
   L-Malate + NAD+ ⇌ H+ + NADH + Oxaloacetate  (cytosol)
   Genes: k141_229_127 or k141_22_25

5. Citrate synthase, EC 2.3.3.1, 2.3.3.16, 2.3.3.3
   Acetyl-CoA + H2O + Oxaloacetate → Citrate + CoA + H+  (cytosol)
   Genes: k141_36_5

6. Aconitate hydratase, EC 4.2.1.3
   Citrate ⇌ Isocitrate  (cytosol)
   Genes: k141_36_6

7. Aconitase (half-reaction B, Isocitrate hydro-lyase), EC 4.2.1.3
   Cis-Aconitate + H2O ⇌ Isocitrate  (cytosol)
   Genes: k141_36_6

8. Isocitrate dehydrogenase (NADP), EC 1.1.1.42
   Isocitrate + NADP+ ⇌ 2-Oxoglutarate + CO2 + NADPH  (cytosol)
   Genes: k141_36_4

9. Aconitase (half-reaction A, Citrate hydro-lyase), EC 4.2.1.3
   Citrate ⇌ Cis-Aconitate + H2O  (cytosol)
   Genes: k141_36_6

10. Succinate dehydrogenase, EC 1.3.5.1
   FADH2 + Fumarate → FAD + Succinate  (cytosol)
   Genes: k141_184_2 or k141_51_7

Subsystem: Citric Acid Cycle